One subsystem of blankName (saracardoso/Metabolic_Models), a genome-scale metabolic model of Homo sapiens: 37 reactions and 46 genes.

- 2-oxoadipate + CoA + NAD+ => CO2 + glutaryl-CoA + NADH in the mitochondria. MAR04239 (EC 1.2.4.2), encoded by DLD and OGDH and DLST. PMID 10676873.
- FAD + glutaryl-CoA => FADH2 + Trans-Delta-2-Glutaryl Coenzyme A in the mitochondria. Acyl Coenzyme A Dehydrogenase for Glutaryl Coenzyme A, Forming Trans-Delta-2-Glutaryl Coenzyme A, no gene assigned. PMID 16573641, 18348873, 16111821.
- H2O + Trans-Delta-2-Glutaryl Coenzyme A => 3-Hydroxy-Glutaryl Coenzyme A in the mitochondria. Acyl Coenzyme A Dehydrogenase for Glutaryl Coenzyme A, Forming 3-Hydroxy-Glutaryl Coenzyme A, no gene assigned. PMID 16573641, 18348873, 16111821.
- H2O + 3-Hydroxy-Glutaryl Coenzyme A => CoA + H+ + 3-Hydroxy-Glutarate in the mitochondria. Formation of 3-Hydroxy-Glutarate, no gene assigned. PMID 16573641, 18348873, 16111821.
- FAD + glutaryl-CoA => FADH2 + Glutaconyl Coenzyme A in the mitochondria. Formation of Glutaconyl Coenzyme A, no gene assigned. PMID 16573641, 18348873, 16111821, 15922108. Closed in the default model.
- H2O + Glutaconyl Coenzyme A => CoA + H+ + Glutaconate in the mitochondria. Formation of Glutaconic Acid, no gene assigned. PMID 16573641, 18348873, 16111821, 15922108. Closed in the default model.
- 2-oxoadipate + glutamate => AKG + L-2-aminoadipate in the cytosol. MAR04596 (EC 2.6.1.39), encoded by AADAT. PMID 8087205. Closed in the default model.
- AKG + N6,N6,N6-trimethyl-L-lysine + O2 => 3-hydroxy-N6,N6,N6-trimethyl-L-lysine + CO2 + succinate in the cytosol. MAR06979 (EC 1.14.11.8), encoded by TMLHE.
- 3-hydroxy-N6,N6,N6-trimethyl-L-lysine + H+ => 4-trimethylammoniobutanal + glycine in the cytosol. MAR06980 (EC 2.1.2.1), encoded by SHMT2.
- 4-trimethylammoniobutanal + H2O + NAD+ => gamma-butyrobetaine + 2 H+ + NADH in the cytosol. MAR06981 (EC 1.2.1.47), encoded by ALDH9A1.
- AKG + gamma-butyrobetaine + O2 => CO2 + L-carnitine + succinate in the cytosol. MAR06982 (EC 1.4.11.1), encoded by BBOX1. Closed in the default model.
- 2-oxoadipate + H+ + lipoamide => CO2 + S-glutaryldihydrolipoamide in the mitochondria. MAR04599 (EC 1.2.4.2), encoded by OGDH or DHTKD1 or OGDHL. PMID 10676873.
- CoA + S-glutaryldihydrolipoamide => dihydrolipoamide + glutaryl-CoA in the mitochondria. MAR06415 (EC 2.3.1.61), encoded by DLST. PMID 9620315.
- 1-piperideine-6-carboxylate + H+ + H2O => 2-aminoadipate 6-semialdehyde in the cytosol. MAR04740 (EC 1.14.17.1), no gene assigned. PMID 3443096, 3443096, 7759508, 7759508, 9763470, 3443096, 7759508, 3443096, 9763470, 7759508, 3443096, 9763470, 7759508, 9763470, 3443096, 9763470, 7759508, 3443096, 3443096, 9763470, 7759508, 9763470, 7759508, 3443096, 9763470, 7759508, 3443096, 9763470, 7759508, 9763470. Closed in the default model.
- 2-aminoadipate 6-semialdehyde + H2O + NAD+ => 2 H+ + L-2-aminoadipate + NADH in the cytosol. MAR04737 (EC 1.2.1.31), encoded by ALDH7A1. PMID 2160277.
- H2O + lysine + O2 => 6-amino-2-oxohexanoate + H+ + H2O2 + NH3 in the peroxisome. MAR08017, no gene assigned.
- 6-amino-2-oxohexanoate => delta1-piperideine-2-carboxylate + H2O in the peroxisome. MAR08018, no gene assigned.
- delta1-piperideine-2-carboxylate + H+ + NADH => L-pipecolate + NAD+ in the peroxisome. MAR08019, no gene assigned.
- L-pipecolate + O2 => 1-piperideine-6-carboxylate + H+ + H2O2 in the peroxisome. MAR08021 (EC 1.5.3.1, 1.5.3.7), encoded by PIPOX. Closed in the default model.
- [protein]-L-lysine + SAM => H+ + histone-N6-methyl-L-lysine + SAH in the nucleus. MAR08025 (EC 2.1.1.43), encoded by (KMT2C and KMT2B) or (KMT2C and KMT2D) or KMT2E or SETD1A or SUV39H1 or DOT1L or EZH2 or EZH1 or NSD2 or KMT5B or ASH1L or KMT2A or KMT5C or SETDB2 or SETD1B or SETDB1 or SETD7 or NSD3 or SUV39H2 or NSD1 or SETMAR or EHMT1 or SETD2 or KMT5A or EHMT2.
- histone-N6-methyl-L-lysine + SAM => [protein]-N6,N6-dimethyl-L-lysine + H+ + SAH in the nucleus. MAR08026 (EC 2.1.1.43), encoded by (KMT2C and KMT2B) or (KMT2C and KMT2D) or KMT2E or SETD1A or SUV39H1 or DOT1L or EZH2 or EZH1 or NSD2 or KMT5B or ASH1L or KMT2A or KMT5C or SETDB2 or SETD1B or SETDB1 or SETD7 or NSD3 or SUV39H2 or NSD1 or SETMAR or EHMT1 or SETD2 or KMT5A or EHMT2.
- [protein]-N6,N6-dimethyl-L-lysine + SAM => [protein]-N6,N6,N6-trimethyl-L-lysine + H+ + SAH in the nucleus. MAR08027 (EC 2.1.1.43), encoded by (KMT2C and KMT2B) or (KMT2C and KMT2D) or KMT2E or SETD1A or SUV39H1 or DOT1L or EZH2 or EZH1 or NSD2 or KMT5B or ASH1L or KMT2A or KMT5C or SETDB2 or SETD1B or SETDB1 or SETD7 or NSD3 or SUV39H2 or NSD1 or SETMAR or EHMT1 or SETD2 or KMT5A or EHMT2.
- [protein]-N6,N6,N6-trimethyl-L-lysine + H2O => H+ + N6,N6,N6-trimethyl-L-lysine + [protein] in the endoplasmic reticulum. MAR08029 (EC 3.4.21.89, 3.4.-.-), encoded by SPCS1 and SPCS2 and SPCS3 and SEC11A and SEC11C.
- 2-oxoadipate + H+ + NADH => NAD+ + 2-Hydroxyadipic Acid in the cytosol. Hydroxylation of 2-Oxoadipate (EC 1.1.1.172), no gene assigned. PMID 21962087. Closed in the default model.
- H2O + Acetyl-L-Lysine => acetate + lysine in the cytosol. Hydrolysis of Acetyl-Lysine (EC 3.5.1.17), no gene assigned. PMID 21962087. Closed in the default model.
- [protein] + lysine => [protein]-L-lysine + H2O in the cytosol. MAR06974, no gene assigned. Closed in the default model.
- [protein]-L-lysine + SAM => [protein]-N6-methyl-L-lysine + H+ + SAH in the cytosol. MAR06975 (EC 2.1.1.43), encoded by (KMT2C and KMT2B) or (KMT2C and KMT2D) or KMT2E or SETD1A or SUV39H1 or DOT1L or NSD2 or KMT5B or ASH1L or KMT2A or KMT5C or SETDB2 or SETD1B or SETDB1 or SETD7 or NSD3 or SUV39H2 or NSD1 or SETMAR or EHMT1 or SETD2 or KMT5A or SMYD3 or EHMT2.
- [protein]-N6-methyl-L-lysine + SAM => [protein]-N6,N6-dimethyl-L-lysine + H+ + SAH in the cytosol. MAR06976 (EC 2.1.1.43), encoded by (KMT2C and KMT2B) or (KMT2C and KMT2D) or KMT2E or SETD1A or SUV39H1 or DOT1L or NSD2 or KMT5B or ASH1L or KMT2A or KMT5C or SETDB2 or SETD1B or SETDB1 or SETD7 or NSD3 or SUV39H2 or NSD1 or SETMAR or EHMT1 or SETD2 or KMT5A or SMYD3 or EHMT2.
- [protein]-N6,N6-dimethyl-L-lysine + SAM => [protein]-N6,N6,N6-trimethyl-L-lysine + H+ + SAH in the cytosol. MAR06977 (EC 2.1.1.43), encoded by (KMT2C and KMT2B) or (KMT2C and KMT2D) or KMT2E or SETD1A or SUV39H1 or DOT1L or NSD2 or KMT5B or ASH1L or KMT2A or KMT5C or SETDB2 or SETD1B or SETDB1 or SETD7 or NSD3 or SUV39H2 or NSD1 or SETMAR or EHMT1 or SETD2 or KMT5A or SMYD3 or EHMT2.
- [protein]-N6,N6,N6-trimethyl-L-lysine + H2O => [protein] + H+ + N6,N6,N6-trimethyl-L-lysine in the cytosol. MAR06978 (EC 3.4.21.89, 3.4.-.-), encoded by SPCS1 and SPCS2 and SPCS3 and SEC11A and SEC11C.
- carbamoyl-phosphate + lysine <=> H+ + Pi + Homocitrulline in the cytosol. Formation of Homocitrulline (EC 2.1.3.8), no gene assigned. PMID 21962087.
- acetyl-CoA + lysine => CoA + H+ + Acetyl-L-Lysine in the mitochondria. Acetylation of Lysine, no gene assigned. PMID 21962087. Closed in the default model.
- AKG + H+ + lysine + NADPH => H2O + NADP+ + saccharopine in the mitochondria. MAR04288 (EC 1.5.1.8), encoded by AASS.
- H2O + NAD+ + saccharopine => 2-aminoadipate 6-semialdehyde + glutamate + H+ + NADH in the mitochondria. MAR04667 (EC 1.5.1.9), encoded by AASS or SCCPDH. PMID 235294, 4774398.
- 2-aminoadipate 6-semialdehyde + H2O + NAD+ => 2 H+ + L-2-aminoadipate + NADH in the mitochondria. MAR04739 (EC 1.2.1.31), encoded by ALDH7A1.
- 2-oxoadipate + glutamate <=> AKG + L-2-aminoadipate in the mitochondria. MAR04597 (EC 2.6.1.39), encoded by AADAT. PMID 8087205.
- H2O + NADP+ + saccharopine => 2-aminoadipate 6-semialdehyde + glutamate + H+ + NADPH in the mitochondria. MAR04668 (EC 1.5.1.10), encoded by AASS. PMID 2117549.

Subsystem: Lysine metabolism